One subsystem of AGORA2 Acinetobacter baumannii AB 1594 8, a genome-scale metabolic model of Acinetobacter baumannii AB 1594 8, version 2.01: 10 reactions and 19 genes.

1. Alanine Racemase, EC 5.1.1.1
   L-alanine ⇌ D-alanine  (cytosol)
   Genes: 1221247.3.2458.peg or 1221247.3.3017.peg
   Rhea 20252; KEGG R00401; MetaNetX MNXR95693

2. D-alanine--D-alanine ligase (EC 6.3.2.4)
   2 D-alanine + ATP → ADP + D-Alanyl-D-alanine + H+ + phosphate  (cytosol)
   MetaNetX MNXR614

3. D-Amino acid dehydrogenase, EC 1.4.99.1
   D-alanine + FAD + H2O → FADH2 + Ammonium + Pyruvate  (cytosol)
   Genes: B743_RS0112065 or B743_RS0113030
   MetaNetX MNXR82105

4. ala-L[c]:3-oxopropanoate aminotransferase, EC 2.6.1.18
   2-methyl-3-oxopropanoate + L-alanine ⇌ (S)-3-aminoisobutyric acid + Pyruvate  (cytosol)
   Genes: B743_RS0101170
   MetaNetX MNXR6030

5. Argininosuccinate Lyase, EC 4.3.2.1
   N(omega)-(L-Arginino)succinate ⇌ L-arginine + Fumarate  (cytosol)
   Genes: 1221247.3.2770_26.peg or 1221247.3.930_25.peg
   Rhea 24023; KEGG R01086; MetaNetX MNXR95948

6. Argininosuccinate Synthase, EC 6.3.4.5
   L-aspartate + ATP + L-citrulline → AMP + N(omega)-(L-Arginino)succinate + H+ + Diphosphate  (cytosol)
   Genes: 1221247.3.3657_23.peg
   Rhea 10935; KEGG R01954; MetaNetX MNXR95949

7. Asparagine Synthase (Glutamine-Hydrolysing), EC 6.3.5.4
   L-aspartate + ATP + L-glutamine + H2O → AMP + L-asparagine + L-glutamate + H+ + Diphosphate  (cytosol)
   Rhea 12231; KEGG R00578; MetaNetX MNXR96059

8. L-Asparagine Amidohydrolase / Cyanoamino Acid Metabolism / Nitrogen Metabolism Ec:3.5.1.1 Ec:3.5.1.38
   L-asparagine + H2O → L-aspartate + Ammonium  (cytosol)
   Genes: 1221247.3.2380_15.peg or 1221247.3.3756_16.peg
   MetaNetX MNXR81754

9. L-aspartase, EC 4.3.1.1
   L-aspartate → Fumarate + Ammonium  (cytosol)
   Genes: B743_RS0116190
   Rhea 16604; KEGG R00490; MetaNetX MNXR96099

10. Aspartate Transaminase, EC 2.6.1.1
   2-Oxoglutarate + L-aspartate ⇌ L-glutamate + Oxaloacetate  (cytosol)
   Genes: 1221247.3.1768.peg or 1221247.3.1859.peg or 1221247.3.2259.peg or 1221247.3.2714.peg or 1221247.3.2730.peg or 1221247.3.3548.peg or 1221247.3.895.peg or 1221247.3.896.peg
   Rhea 21827; KEGG R00355; MetaNetX MNXR96079

Subsystem: Alanine and aspartate metabolism